Fructose and mannose metabolism in Levilactobacillus brevis
Subsystem of Lactobacillus brevis strain 15f (Tjmoutinho/Lactobacillus), a genome-scale metabolic model of Levilactobacillus brevis. It holds 5 reactions and 5 genes.
The model file names no subsystems; reactions are grouped by the subsystem or pathway that their identifiers have in BiGG, VMH, KEGG or MetaCyc, so a group may be only a fragment of its pathway.

- ATP + D-Glyceraldehyde ⇌ ADP + H+ + Glyceraldehyde3-phosphate in the cytosol. ATP:D-glyceraldehyde 3-phosphotransferase (EC 2.7.1.28), encoded by 1580__SBML_DOT9SBML_DOT__peg_._1982.
- NAD + Sorbitol ⇌ NADH + H+ + D-Fructose in the cytosol. D-Glucitol:NAD+ 2-oxidoreductase (EC 1.1.1.124, 1.1.1.138, 1.1.1.14), encoded by 1580__SBML_DOT9SBML_DOT__peg_._725.
- ATP + D-Fructose ⇌ ADP + H+ + D-fructose-1-phosphate in the cytosol. ATP:D-fructose 1-phosphotransferase (EC 2.7.1.3), encoded by 1580__SBML_DOT9SBML_DOT__peg_._234.
- ATP + D-fructose-1-phosphate ⇌ ADP + H+ + D-fructose-1,6-bisphosphate in the cytosol. ATP:D-fructose-1-phosphate 6-phosphotransferase (EC 2.7.1.56), encoded by 1580__SBML_DOT9SBML_DOT__peg_._2305.
- L-Rhamnulose 1-phosphate ⇌ Glycerone-phosphate + L-Lactaldehyde in the cytosol. L-Rhamnulose-1-phosphate lactaldehyde-lyase (EC 4.1.2.19), encoded by 1580__SBML_DOT9SBML_DOT__peg_._831.